One subsystem of ecModel_batch (SysBioChalmers/EnzymeConstrained_humanModels), a genome-scale metabolic model of Homo sapiens: 81 reactions and 10 genes.

1. RE3144, EC 2.3.1.16
   NADPH + O2 + 24,25,26,27-Tetranor-23-Oxo-Hydroxyvitamin D3 -> calcitroic acid + H2O + NADP+  (cytosol)

2. (arm)
   H+ + NADPH + O2 + vitamin D3 -> pmet_HMR_2117  (mitochondria)
   Genes: CYP2E1 or CYP27A1

3. (No1)
   1.177e-05 prot_P05181 [extracellular] + pmet_HMR_2117 [mitochondria] -> calcidiol [mitochondria] + H2O [mitochondria] + NADP+ [mitochondria]
   Genes: CYP2E1

4. (No1)
   calcidiol [mitochondria] + H+ [mitochondria] + NADPH [mitochondria] + O2 [mitochondria] + 0.039683 prot_Q07973 [extracellular] -> (24R)-24,25-dihydroxycalciol [mitochondria] + H2O [mitochondria] + NADP+ [mitochondria]
   Genes: CYP24A1

5. HMR_8006
   (24R)-24,25-dihydroxycalciol + H+ + NADPH + O2 -> calcitetrol + H2O + NADP+  (mitochondria)

6. (arm)
   calcitetrol + NADPH + O2 -> pmet_HMR_2143  (mitochondria)
   Genes: COQ6 or CYP2E1 or CYP4V2

7. (No1)
   1.177e-05 prot_Q9Y2Z9 [extracellular] + pmet_HMR_2143 [mitochondria] -> 24-oxo-1alpha,25-dihydroxyvitamin D3 [mitochondria] + H+ [mitochondria] + H2O [mitochondria] + NADP+ [mitochondria]
   Genes: COQ6

8. (arm)
   24-oxo-1alpha,25-dihydroxyvitamin D3 + H+ + NADPH + O2 -> pmet_HMR_2145  (mitochondria)
   Genes: COQ6 or CYP2E1 or CYP4V2

9. (No1)
   1.177e-05 prot_Q9Y2Z9 [extracellular] + pmet_HMR_2145 [mitochondria] -> 24-oxo-1alpha,23,25-trihydroxyvitamin D3 [mitochondria] + H2O [mitochondria] + NADP+ [mitochondria]
   Genes: COQ6

10. (No2)
   1.177e-05 prot_P05181 [extracellular] + pmet_HMR_2145 [mitochondria] -> 24-oxo-1alpha,23,25-trihydroxyvitamin D3 [mitochondria] + H2O [mitochondria] + NADP+ [mitochondria]
   Genes: CYP2E1

11. (No3)
   1.177e-05 prot_Q6ZWL3 [extracellular] + pmet_HMR_2145 [mitochondria] -> 24-oxo-1alpha,23,25-trihydroxyvitamin D3 [mitochondria] + H2O [mitochondria] + NADP+ [mitochondria]
   Genes: CYP4V2

12. (No2)
   1.177e-05 prot_P05181 [extracellular] + pmet_HMR_2143 [mitochondria] -> 24-oxo-1alpha,25-dihydroxyvitamin D3 [mitochondria] + H+ [mitochondria] + H2O [mitochondria] + NADP+ [mitochondria]
   Genes: CYP2E1

13. (No3)
   1.177e-05 prot_Q6ZWL3 [extracellular] + pmet_HMR_2143 [mitochondria] -> 24-oxo-1alpha,25-dihydroxyvitamin D3 [mitochondria] + H+ [mitochondria] + H2O [mitochondria] + NADP+ [mitochondria]
   Genes: CYP4V2

14. (No1)
   (24R)-24,25-dihydroxycalciol [mitochondria] + H+ [mitochondria] + NADH [mitochondria] + O2 [mitochondria] + 0.039683 prot_Q07973 [extracellular] -> calcitetrol [mitochondria] + H2O [mitochondria] + NAD+ [mitochondria]
   Genes: CYP24A1

15. RE1309M (No1)
   (24R)-24,25-dihydroxycalciol [mitochondria] + H+ [mitochondria] + NADH [mitochondria] + O2 [mitochondria] + 0.039683 prot_Q07973 [extracellular] -> 23S,25,26-trihydroxyvitamin D3 [mitochondria] + H2O [mitochondria] + NAD+ [mitochondria]
   Genes: CYP24A1

16. (arm)
   23S,25,26-trihydroxyvitamin D3 + O2 -> pmet_HMR_2134  (mitochondria)
   Genes: COQ6 or CYP2E1 or CYP4V2

17. (No1)
   1.7147e-05 prot_Q9Y2Z9 [extracellular] + pmet_HMR_2134 [mitochondria] -> 25-hydroxyvitamin D3-26,23-lactol [mitochondria] + H2O2 [mitochondria]
   Genes: COQ6

18. (arm)
   25-hydroxyvitamin D3-26,23-lactol + O2 -> pmet_HMR_2136  (mitochondria)
   Genes: COQ6 or CYP2E1 or CYP4V2

19. (No1)
   1.7147e-05 prot_Q9Y2Z9 [extracellular] + pmet_HMR_2136 [mitochondria] -> 25-hydroxyvitamin D3-26,23-lactone [mitochondria] + H2O2 [mitochondria]
   Genes: COQ6

20. (No2)
   1.7147e-05 prot_P05181 [extracellular] + pmet_HMR_2136 [mitochondria] -> 25-hydroxyvitamin D3-26,23-lactone [mitochondria] + H2O2 [mitochondria]
   Genes: CYP2E1

21. (No3)
   1.7147e-05 prot_Q6ZWL3 [extracellular] + pmet_HMR_2136 [mitochondria] -> 25-hydroxyvitamin D3-26,23-lactone [mitochondria] + H2O2 [mitochondria]
   Genes: CYP4V2

22. (No2)
   1.7147e-05 prot_P05181 [extracellular] + pmet_HMR_2134 [mitochondria] -> 25-hydroxyvitamin D3-26,23-lactol [mitochondria] + H2O2 [mitochondria]
   Genes: CYP2E1

23. (No3)
   1.7147e-05 prot_Q6ZWL3 [extracellular] + pmet_HMR_2134 [mitochondria] -> 25-hydroxyvitamin D3-26,23-lactol [mitochondria] + H2O2 [mitochondria]
   Genes: CYP4V2

24. (No1)
   calcidiol [mitochondria] + H+ [mitochondria] + NADPH [mitochondria] + O2 [mitochondria] + 198.413 prot_O15528 [extracellular] + 198.413 prot_O60494 [extracellular] + 198.413 prot_P02774 [extracellular] + 198.413 prot_P98164 [extracellular] -> calcitriol [mitochondria] + H2O [mitochondria] + NADP+ [mitochondria]
   Genes: LRP2 and CUBN and CYP27B1 and GC

25. HMR_2128, EC 1.14.13.126
   calcitriol + H+ + NADPH + O2 -> calcitroic acid + H2O + NADP+  (mitochondria)
   Genes: CYP24A1 Closed in the default model.

26. (reversible) (arm)
   calcidiol + H+ + NADPH + O2 -> pmet_HMR_2130_REV  (mitochondria)
   Genes: COQ6 or CYP2E1 or CYP4V2

27. (reversible) (No1)
   1.177e-05 prot_Q9Y2Z9 [extracellular] + pmet_HMR_2130_REV [mitochondria] -> 23s,25-dihydroxyvitamin D3 [mitochondria] + H2O [mitochondria] + NADP+ [mitochondria]
   Genes: COQ6

28. (arm)
   23s,25-dihydroxyvitamin D3 + H2O + NADP+ -> pmet_HMR_2130  (mitochondria)
   Genes: COQ6 or CYP2E1 or CYP4V2

29. (No1)
   6.5669e-06 prot_Q9Y2Z9 [extracellular] + pmet_HMR_2130 [mitochondria] -> calcidiol [mitochondria] + H+ [mitochondria] + NADPH [mitochondria] + O2 [mitochondria]
   Genes: COQ6

30. (No2)
   6.5669e-06 prot_P05181 [extracellular] + pmet_HMR_2130 [mitochondria] -> calcidiol [mitochondria] + H+ [mitochondria] + NADPH [mitochondria] + O2 [mitochondria]
   Genes: CYP2E1

31. (No3)
   6.5669e-06 prot_Q6ZWL3 [extracellular] + pmet_HMR_2130 [mitochondria] -> calcidiol [mitochondria] + H+ [mitochondria] + NADPH [mitochondria] + O2 [mitochondria]
   Genes: CYP4V2

32. (arm)
   23s,25-dihydroxyvitamin D3 + H+ + NADH + O2 -> pmet_HMR_2132  (mitochondria)
   Genes: COQ6 or CYP2E1 or CYP4V2

33. (No1)
   0.00099206 prot_Q9Y2Z9 [extracellular] + pmet_HMR_2132 [mitochondria] -> 23S,25,26-trihydroxyvitamin D3 [mitochondria] + H2O [mitochondria] + NAD+ [mitochondria]
   Genes: COQ6

34. (No2)
   0.00099206 prot_P05181 [extracellular] + pmet_HMR_2132 [mitochondria] -> 23S,25,26-trihydroxyvitamin D3 [mitochondria] + H2O [mitochondria] + NAD+ [mitochondria]
   Genes: CYP2E1

35. (No3)
   0.00099206 prot_Q6ZWL3 [extracellular] + pmet_HMR_2132 [mitochondria] -> 23S,25,26-trihydroxyvitamin D3 [mitochondria] + H2O [mitochondria] + NAD+ [mitochondria]
   Genes: CYP4V2

36. (reversible) (No2)
   1.177e-05 prot_P05181 [extracellular] + pmet_HMR_2130_REV [mitochondria] -> 23s,25-dihydroxyvitamin D3 [mitochondria] + H2O [mitochondria] + NADP+ [mitochondria]
   Genes: CYP2E1

37. (reversible) (No3)
   1.177e-05 prot_Q6ZWL3 [extracellular] + pmet_HMR_2130_REV [mitochondria] -> 23s,25-dihydroxyvitamin D3 [mitochondria] + H2O [mitochondria] + NADP+ [mitochondria]
   Genes: CYP4V2

38. (No2)
   0.0038052 prot_Q02318 [extracellular] + pmet_HMR_2117 [mitochondria] -> calcidiol [mitochondria] + H2O [mitochondria] + NADP+ [mitochondria]
   Genes: CYP27A1

39. (No1)
   H+ [mitochondria] + NADPH [mitochondria] + O2 [mitochondria] + vitamin D2 [mitochondria] + 0.0038052 prot_Q02318 [extracellular] -> 25-hydroxyvitamin D2 [mitochondria] + H2O [mitochondria] + NADP+ [mitochondria]
   Genes: CYP27A1

40. (No1)
   25-hydroxyvitamin D2 [mitochondria] + H+ [mitochondria] + NADPH [mitochondria] + O2 [mitochondria] + 0.039683 prot_Q07973 [extracellular] -> 24R,25-dihyoxyvitamin D2 [mitochondria] + H2O [mitochondria] + NADP+ [mitochondria]
   Genes: CYP24A1

41. HMR_8003
   24R,25-dihyoxyvitamin D2 + H+ + NADPH + O2 -> 1-alpha,24R,25-trihydroxyvitamin D2 + H2O + NADP+  (mitochondria)

42. (No1)
   25-hydroxyvitamin D2 [mitochondria] + H+ [mitochondria] + NADPH [mitochondria] + O2 [mitochondria] + 0.00033875 prot_O15528 [extracellular] + 0.00033875 prot_O60494 [extracellular] + 0.00033875 prot_P02774 [extracellular] + 0.00033875 prot_P98164 [extracellular] -> 1-alpha,25-dihydroxyvitamin D2 [mitochondria] + H2O [mitochondria] + NADP+ [mitochondria]
   Genes: LRP2 and CUBN and CYP27B1 and GC

43. HMR_8005
   1-alpha,25-dihydroxyvitamin D2 + H+ + NADPH + O2 -> 1-alpha,24R,25-trihydroxyvitamin D2 + H2O + NADP+  (mitochondria)

44. RE3144M (No1)
   NADPH [mitochondria] + O2 [mitochondria] + 24,25,26,27-Tetranor-23-Oxo-Hydroxyvitamin D3 [mitochondria] + 0.039683 prot_Q07973 [extracellular] -> calcitroic acid [mitochondria] + H2O [mitochondria] + NADP+ [mitochondria]
   Genes: CYP24A1

45. HMR 2114
   provitamin D3 -> vitamin D3  (cytosol)

46. (reversible)
   vitamin D3 -> previtamin D3  (cytosol)

47. HMR_8011
   previtamin D3 -> provitamin D3  (cytosol)

48. (reversible)
   provitamin D3 -> previtamin D3  (cytosol)

49. HMR_8013
   previtamin D3 -> tachysterol 3  (cytosol)

50. (reversible)
   tachysterol 3 -> previtamin D3  (cytosol)

51. HMR_8014
   previtamin D3 -> vitamin D3  (cytosol)

52. (No1)
   H+ [cytosol] + NADPH [cytosol] + O2 [cytosol] + vitamin D3 [cytosol] + 0.034722 prot_Q6VVX0 [extracellular] -> calcidiol [cytosol] + H2O [cytosol] + NADP+ [cytosol]
   Genes: CYP2R1

53. (No1)
   calcidiol [cytosol] + H+ [cytosol] + NADPH [cytosol] + O2 [cytosol] + 198.413 prot_O15528 [extracellular] + 198.413 prot_O60494 [extracellular] + 198.413 prot_P02774 [extracellular] + 198.413 prot_P98164 [extracellular] -> calcitriol [cytosol] + H2O [cytosol] + NADP+ [cytosol]
   Genes: LRP2 and CUBN and CYP27B1 and GC

54. (arm)
   calcidiol + H+ + NADPH + O2 -> pmet_HMR_2129  (cytosol)
   Genes: COQ6 or CYP2E1 or CYP4V2

55. (No1)
   1.177e-05 prot_Q9Y2Z9 [extracellular] + pmet_HMR_2129 [cytosol] -> 23s,25-dihydroxyvitamin D3 [cytosol] + H2O [cytosol] + NADP+ [cytosol]
   Genes: COQ6

56. (arm)
   23s,25-dihydroxyvitamin D3 + H+ + NADH + O2 -> pmet_HMR_2131  (cytosol)
   Genes: COQ6 or CYP2E1 or CYP4V2

57. (No1)
   0.00099206 prot_Q9Y2Z9 [extracellular] + pmet_HMR_2131 [cytosol] -> 23S,25,26-trihydroxyvitamin D3 [cytosol] + H2O [cytosol] + NAD+ [cytosol]
   Genes: COQ6

58. (arm)
   23S,25,26-trihydroxyvitamin D3 + O2 -> pmet_HMR_2133  (cytosol)
   Genes: COQ6 or CYP2E1 or CYP4V2

59. (No1)
   1.7147e-05 prot_Q9Y2Z9 [extracellular] + pmet_HMR_2133 [cytosol] -> 25-hydroxyvitamin D3-26,23-lactol [cytosol] + H2O2 [cytosol]
   Genes: COQ6

60. (arm)
   25-hydroxyvitamin D3-26,23-lactol + O2 -> pmet_HMR_2135  (cytosol)
   Genes: COQ6 or CYP2E1 or CYP4V2

61. (No1)
   1.7147e-05 prot_Q9Y2Z9 [extracellular] + pmet_HMR_2135 [cytosol] -> 25-hydroxyvitamin D3-26,23-lactone [cytosol] + H2O2 [cytosol]
   Genes: COQ6

62. (No2)
   1.7147e-05 prot_P05181 [extracellular] + pmet_HMR_2135 [cytosol] -> 25-hydroxyvitamin D3-26,23-lactone [cytosol] + H2O2 [cytosol]
   Genes: CYP2E1

63. (No3)
   1.7147e-05 prot_Q6ZWL3 [extracellular] + pmet_HMR_2135 [cytosol] -> 25-hydroxyvitamin D3-26,23-lactone [cytosol] + H2O2 [cytosol]
   Genes: CYP4V2

64. (No2)
   1.7147e-05 prot_P05181 [extracellular] + pmet_HMR_2133 [cytosol] -> 25-hydroxyvitamin D3-26,23-lactol [cytosol] + H2O2 [cytosol]
   Genes: CYP2E1

65. (No3)
   1.7147e-05 prot_Q6ZWL3 [extracellular] + pmet_HMR_2133 [cytosol] -> 25-hydroxyvitamin D3-26,23-lactol [cytosol] + H2O2 [cytosol]
   Genes: CYP4V2

66. (No2)
   0.00099206 prot_P05181 [extracellular] + pmet_HMR_2131 [cytosol] -> 23S,25,26-trihydroxyvitamin D3 [cytosol] + H2O [cytosol] + NAD+ [cytosol]
   Genes: CYP2E1

67. (No3)
   0.00099206 prot_Q6ZWL3 [extracellular] + pmet_HMR_2131 [cytosol] -> 23S,25,26-trihydroxyvitamin D3 [cytosol] + H2O [cytosol] + NAD+ [cytosol]
   Genes: CYP4V2

68. (No2)
   1.177e-05 prot_P05181 [extracellular] + pmet_HMR_2129 [cytosol] -> 23s,25-dihydroxyvitamin D3 [cytosol] + H2O [cytosol] + NADP+ [cytosol]
   Genes: CYP2E1

69. (No3)
   1.177e-05 prot_Q6ZWL3 [extracellular] + pmet_HMR_2129 [cytosol] -> 23s,25-dihydroxyvitamin D3 [cytosol] + H2O [cytosol] + NADP+ [cytosol]
   Genes: CYP4V2

70. (No1)
   calcidiol [cytosol] + H+ [cytosol] + NADPH [cytosol] + O2 [cytosol] + 0.039683 prot_Q07973 [extracellular] -> (24R)-24,25-dihydroxycalciol [cytosol] + H2O [cytosol] + NADP+ [cytosol]
   Genes: CYP24A1

71. (No1)
   (24R)-24,25-dihydroxycalciol [cytosol] + H+ [cytosol] + NADH [cytosol] + O2 [cytosol] + 0.039683 prot_Q07973 [extracellular] -> calcitetrol [cytosol] + H2O [cytosol] + NAD+ [cytosol]
   Genes: CYP24A1

72. (arm)
   calcitetrol + NADPH + O2 -> pmet_HMR_2142  (cytosol)
   Genes: COQ6 or CYP2E1 or CYP4V2

73. (No1)
   1.177e-05 prot_Q9Y2Z9 [extracellular] + pmet_HMR_2142 [cytosol] -> 24-oxo-1alpha,25-dihydroxyvitamin D3 [cytosol] + H+ [cytosol] + H2O [cytosol] + NADP+ [cytosol]
   Genes: COQ6

74. (arm)
   24-oxo-1alpha,25-dihydroxyvitamin D3 + H+ + NADPH + O2 -> pmet_HMR_2144  (cytosol)
   Genes: COQ6 or CYP2E1 or CYP4V2

75. (No1)
   1.177e-05 prot_Q9Y2Z9 [extracellular] + pmet_HMR_2144 [cytosol] -> 24-oxo-1alpha,23,25-trihydroxyvitamin D3 [cytosol] + H2O [cytosol] + NADP+ [cytosol]
   Genes: COQ6

76. (No2)
   1.177e-05 prot_P05181 [extracellular] + pmet_HMR_2144 [cytosol] -> 24-oxo-1alpha,23,25-trihydroxyvitamin D3 [cytosol] + H2O [cytosol] + NADP+ [cytosol]
   Genes: CYP2E1

77. (No3)
   1.177e-05 prot_Q6ZWL3 [extracellular] + pmet_HMR_2144 [cytosol] -> 24-oxo-1alpha,23,25-trihydroxyvitamin D3 [cytosol] + H2O [cytosol] + NADP+ [cytosol]
   Genes: CYP4V2

78. (No2)
   1.177e-05 prot_P05181 [extracellular] + pmet_HMR_2142 [cytosol] -> 24-oxo-1alpha,25-dihydroxyvitamin D3 [cytosol] + H+ [cytosol] + H2O [cytosol] + NADP+ [cytosol]
   Genes: CYP2E1

79. (No3)
   1.177e-05 prot_Q6ZWL3 [extracellular] + pmet_HMR_2142 [cytosol] -> 24-oxo-1alpha,25-dihydroxyvitamin D3 [cytosol] + H+ [cytosol] + H2O [cytosol] + NADP+ [cytosol]
   Genes: CYP4V2

80. (reversible)
   previtamin D3 -> lumisterol 3  (cytosol)

81. HMR_8012
   lumisterol 3 -> previtamin D3  (cytosol)

Subsystem: Vitamin D metabolism